Cardiolipin Biosynthesis CL(18:4(6Z,9Z,12Z,15Z)/16:1(9Z)/20:2(11Z,14Z)/20:2(11Z,14Z)) (SMP0219344)

Organism: Homo sapiens
Category: Metabolite Pathway / Metabolic

Summary
Cardiolipin (CL) is an important component of the inner mitochondrial membrane where it constitutes about 20% of the total lipid composition. It is essential for the optimal function of numerous enzymes that are involved in mitochondrial energy metabolism (Wikipedia). Cardiolipin biosynthesis occurs mainly in the mitochondria, but there also exists an alternative synthesis route for CDP-diacylglycerol that takes place in the endoplasmic reticulum. This second route may supplement this pathway. All membrane-localized enzymes are coloured dark green in the image. First, dihydroxyacetone phosphate (or glycerone phosphate) from glycolysis is used by the cytosolic enzyme glycerol-3-phosphate dehydrogenase [NAD(+)] to synthesize sn-glycerol 3-phosphate. Second, the mitochondrial outer membrane enzyme glycerol-3-phosphate acyltransferase esterifies an acyl-group to the sn-1 position of sn-glycerol 3-phosphate to form 1-acyl-sn-glycerol 3-phosphate (lysophosphatidic acid or LPA). Third, the enzyme 1-acyl-sn-glycerol-3-phosphate acyltransferase converts LPA into phosphatidic acid (PA or 1,2-diacyl-sn-glycerol 3-phosphate) by esterifying an acyl-group to the sn-2 position of the glycerol backbone. PA is then transferred to the inner mitochondrial membrane to continue cardiolipin synthesis. Fourth, magnesium-dependent phosphatidate cytidylyltransferase catalyzes the conversion of PA into CDP-diacylglycerol. Fifth, CDP-diacylglycerol--glycerol-3-phosphate 3-phosphatidyltransferase synthesizes phosphatidylglycerophosphate (PGP). Sixth, phosphatidylglycerophosphatase and protein-tyrosine phosphatase dephosphorylates PGP to form phosphatidylglycerol (PG). Last, cardiolipin synthase catalyzes the synthesis of cardiolipin by transferring a phosphatidyl group from a second CDP-diacylglycerol to PG. It requires a divalent metal cation cofactor.

Reactions among these elements
1. Dihydroxyacetone phosphate + NADH => Glycerol 3-phosphate + NAD; catalyst: Glycerol-3-phosphate dehydrogenase [NAD(+)], cytoplasmic (GPD1)
2. Stearidonoyl-CoA + Glycerol 3-phosphate => Coenzyme A + LysoPA(18:4(6Z,9Z,12Z,15Z)/0:0); catalyst: Glycerol-3-phosphate acyltransferase (GPAM)

Proteins
Glycerol-3-phosphate dehydrogenase [NAD(+)], cytoplasmic (GPD1, P21695); 1-Acyl-sn-glycerol-3-phosphate acyltransferase epsilon (AGPAT5, Q9NUQ2); Phosphatidate cytidylyltransferase 2 (CDS2, O95674); CDP-diacylglycerol--glycerol-3-phosphate 3-phosphatidyltransferase, mitochondrial (PGS1, Q32NB8); Phosphatidylglycerophosphatase and protein-tyrosine phosphatase 1 (PTPMT1, Q8WUK0); Cardiolipin synthase (CRLS1, Q9UJA2); Glycerol-3-phosphate acyltransferase

Genes in the diagram
GPAM

Metabolites
Coenzyme A; Cytidine monophosphate; Cytidine triphosphate; Dihydroxyacetone phosphate; Glycerol 3-phosphate; Hydrogen Ion; LysoPA(18:4(6Z,9Z,12Z,15Z)/0:0); NAD; NADH; PA(18:4(6Z,9Z,12Z,15Z)/16:1(9Z)); Palmitoleyl-CoA; PG(16:0/16:0); Phosphate; Pyrophosphate; Stearidonoyl-CoA; Water

References
PMID 16678169, PMID 21173190, PMID 22409430, PMID 18238778, PMID 16460752, PMID 24549054, PMID 7772607, PMID 14702039, PMID 17974005